Metabolic pathways - Intrasporangium calvum (part 7 of 7)
KEGG pathway ica01100
Organism: Intrasporangium calvum (Prokaryotes > Bacteria > Actinomycetota > Intrasporangium)
Genes are placed on KEGG's reference pathway by orthology. The organism may not use every step.
Only part of this genome's gene assignments is listed here.

Further reactions
- myo-Inositol 4-phosphate <=> myo-Inositol. myo-Inositol 4-phosphate + H2O <=> myo-Inositol + Orthophosphate (R01186, EC 3.1.3.25). Catalysed by myo-inositol-1(or 4)-monophosphatase: Intca_1938.
- Agmatine <=> N-Carbamoylputrescine. Agmatine + H2O <=> N-Carbamoylputrescine + Ammonia (R01416, EC 3.5.3.12). Catalysed by agmatine deiminase: Intca_2767.
- N-Carbamoylputrescine <=> Putrescine. N-Carbamoylputrescine + H2O <=> Putrescine + CO2 + Ammonia (R01152, EC 3.5.1.53). Catalysed by N-carbamoylputrescine amidase: Intca_2768.
- 4-Aminobutyraldehyde <=> 4-Aminobutanoate. 4-Aminobutyraldehyde + NADP+ + H2O <=> 4-Aminobutanoate + NADPH + H+ (R01986, EC 1.2.1.3). Catalysed by aldehyde dehydrogenase (NAD+): Intca_1221, Intca_2146.
- 4-Aminobutyraldehyde <=> 4-Aminobutanoate. 4-Aminobutyraldehyde + NAD+ + H2O <=> 4-Aminobutanoate + NADH + H+ (R02549, EC 1.2.1.3). Catalysed by aldehyde dehydrogenase (NAD+): Intca_1221, Intca_2146.
- 3,4-Dihydroxymandelaldehyde <=> 3,4-Dihydroxyphenylethyleneglycol. 3,4-Dihydroxyphenylethyleneglycol + NAD+ <=> 3,4-Dihydroxymandelaldehyde + NADH + H+ (R04880, EC 1.1.1.1). Catalysed by alcohol dehydrogenase, propanol-preferring: Intca_1887, Intca_3052.
- N-Methylhydantoin <=> N-Carbamoylsarcosine. ATP + N-Methylhydantoin + 2 H2O <=> ADP + Orthophosphate + N-Carbamoylsarcosine (R03187, EC 3.5.2.14). Catalysed by N-methylhydantoinase A: Intca_1076, Intca_1830; N-methylhydantoinase B: Intca_1075, Intca_1829.
- L-Glutamate 5-semialdehyde <=> L-Glutamate. L-Glutamate 5-semialdehyde + NAD+ + H2O <=> L-Glutamate + NADH + H+ (R00245, EC 1.2.1.88). Catalysed by 1-pyrroline-5-carboxylate dehydrogenase: Intca_1156, Intca_2486.
- Raffinose <=> Sucrose. Raffinose + H2O <=> D-Galactose + Sucrose (R01103, EC 3.2.1.22). Catalysed by alpha-galactosidase: Intca_3457.
- Melibiose <=> D-Glucose. Melibiose + H2O <=> D-Galactose + D-Glucose (R01101, EC 3.2.1.22). Catalysed by alpha-galactosidase: Intca_3457.
- D-Gal alpha 1->6D-Gal alpha 1->6D-Glucose <=> D-Galactose. D-Gal alpha 1->6D-Gal alpha 1->6D-Glucose + H2O <=> D-Galactose + Melibiose (R05549, EC 3.2.1.22). Catalysed by alpha-galactosidase: Intca_3457.
- Raffinose <=> Stachyose. Stachyose + H2O <=> Raffinose + D-Galactose (R03634, EC 3.2.1.22). Catalysed by alpha-galactosidase: Intca_3457.
- sn-Glycerol 3-phosphate <=> Glycerol. sn-Glycerol 3-phosphate + H2O <=> Glycerol + Orthophosphate (R00841, EC 3.1.3.21). Catalysed by glycerol-1-phosphatase: Intca_1564.
- sn-Glycerol 3-phosphate <=> Glycerone phosphate. sn-Glycerol 3-phosphate + NAD+ <=> Glycerone phosphate + NADH + H+ (R00842, EC 1.1.1.94). Catalysed by glycerol-3-phosphate dehydrogenase (NAD(P)+): Intca_2325.
- sn-Glycerol 3-phosphate <=> Glycerone phosphate. sn-Glycerol 3-phosphate + NADP+ <=> Glycerone phosphate + NADPH + H+ (R00844, EC 1.1.1.94). Catalysed by glycerol-3-phosphate dehydrogenase (NAD(P)+): Intca_2325.
- sn-Glycerol 3-phosphate <=> Glycerol. ATP + Glycerol <=> ADP + sn-Glycerol 3-phosphate (R00847, EC 2.7.1.30). Catalysed by glycerol kinase: Intca_3417.
- sn-Glycerol 3-phosphate <=> Glycerone phosphate. sn-Glycerol 3-phosphate + FAD <=> Glycerone phosphate + FADH2 (R00848, EC 1.1.5.3). Catalysed by glycerol-3-phosphate dehydrogenase: Intca_0983, Intca_3419.
- sn-Glycerol 3-phosphate <=> 1-Acyl-sn-glycerol 3-phosphate. Acyl phosphate + sn-Glycerol 3-phosphate <=> 1-Acyl-sn-glycerol 3-phosphate + Orthophosphate (R12241, EC 2.3.1.275). Catalysed by acyl phosphate:glycerol-3-phosphate acyltransferase: Intca_1423.
- Acylglycerone phosphate <=> O-Alkylglycerone phosphate. Acylglycerone phosphate + Long-chain alcohol <=> O-Alkylglycerone phosphate + Long-chain acid anion (R04311, EC 2.5.1.26). Catalysed by alkyldihydroxyacetonephosphate synthase: Intca_0985.
- 1,2-Diacyl-sn-glycerol <=> Phosphatidate. ATP + 1,2-Diacyl-sn-glycerol <=> ADP + Phosphatidate (R02240, EC 2.7.1.107). Catalysed by diacylglycerol kinase (ATP): Intca_1782, Intca_3251.
- N-Acetyl-D-glucosamine 6-phosphate <=> D-Glucosamine 6-phosphate. N-Acetyl-D-glucosamine 6-phosphate + H2O <=> D-Glucosamine 6-phosphate + Acetate (R02059, EC 3.5.1.25). Catalysed by N-acetylglucosamine-6-phosphate deacetylase: Intca_2866.
- N-Acetyl-D-glucosamine 6-phosphate <=> N-Acetyl-D-mannosamine 6-phosphate (R02087, EC 5.1.3.9). Catalysed by N-acylglucosamine-6-phosphate 2-epimerase: Intca_0952.
- Lactosylceramide <=> Globotriaosylceramide. H2O + Globotriaosylceramide <=> D-Galactose + Lactosylceramide (R05961, EC 3.2.1.22). Catalysed by alpha-galactosidase: Intca_3457.
- CDP-diacylglycerol <=> Phosphatidylglycerophosphate. CDP-diacylglycerol + sn-Glycerol 3-phosphate <=> CMP + Phosphatidylglycerophosphate (R01801, EC 2.7.8.5). Catalysed by CDP-diacylglycerol---glycerol-3-phosphate 3-phosphatidyltransferase: Intca_2175.
- CDP-diacylglycerol + Phosphatidylglycerol <=> Cardiolipin. Phosphatidylglycerol + CDP-diacylglycerol <=> Cardiolipin + CMP (R02030, EC 2.7.8.41). Catalysed by cardiolipin synthase (CMP-forming): Intca_1824.
- D-Glucose 6-phosphate <=> D-Glucose. ATP + D-Glucose <=> ADP + D-Glucose 6-phosphate (R00299, EC 2.7.1.2). Catalysed by glucokinase: Intca_0951, Intca_1972.
- D-Glucose 6-phosphate <=> D-Fructose 6-phosphate (R00771, EC 5.3.1.9). Catalysed by glucose-6-phosphate isomerase: Intca_1692; glucose/mannose-6-phosphate isomerase: Intca_2512.
- D-Glucose 6-phosphate <=> 1D-myo-Inositol 3-phosphate (R07324, EC 5.5.1.4). Catalysed by myo-inositol-1-phosphate synthase: Intca_3623.
- Glutathione <=> Cys-Gly. Glutathione + H2O <=> Cys-Gly + L-Glutamate (R00494, EC 3.4.19.13). Catalysed by gamma-glutamyltranspeptidase / glutathione hydrolase: Intca_1427.
- Cys-Gly <=> Glycine + L-Cysteine. Cys-Gly + H2O <=> L-Cysteine + Glycine (R00899, EC 3.4.11.1, 3.4.11.2). Catalysed by leucyl aminopeptidase: Intca_2014; aminopeptidase N: Intca_0723, Intca_1361.
- Glutathione <=> (5-L-Glutamyl)-L-amino acid. Glutathione + L-Amino acid <=> Cys-Gly + (5-L-Glutamyl)-L-amino acid (R01262, EC 2.3.2.2). Catalysed by gamma-glutamyltranspeptidase / glutathione hydrolase: Intca_1427.
- R-S-Glutathione <=> R-S-Cysteinylglycine. R-S-Glutathione + H2O <=> R-S-Cysteinylglycine + L-Glutamate (R03916, EC 2.3.2.2). Catalysed by gamma-glutamyltranspeptidase / glutathione hydrolase: Intca_1427.
- R-S-Cysteinylglycine <=> S-Substituted L-cysteine. R-S-Cysteinylglycine + H2O <=> S-Substituted L-cysteine + Glycine (R04951, EC 3.4.11.1, 3.4.11.2). Catalysed by leucyl aminopeptidase: Intca_2014; aminopeptidase N: Intca_0723, Intca_1361.
- Glutathione disulfide <=> Glutathione. Hydrogen peroxide + 2 Glutathione <=> Glutathione disulfide + 2 H2O (R00274, EC 1.11.1.9). Catalysed by glutathione peroxidase: Intca_1897.
- Nitroalkane <=> Nitrite. Ethylnitronate + Oxygen + Reduced FMN <=> Acetaldehyde + Nitrite + FMN + H2O (R00025, EC 1.13.12.16). Catalysed by nitronate monooxygenase: Intca_2716.
- Peptide <=> L-Proline. Peptide + H2O <=> L-Proline + Peptide (R00135, EC 3.4.11.5). Catalysed by proline iminopeptidase: Intca_0870.
- L-Asparagine <=> L-Aspartate. ATP + L-Aspartate + L-Glutamine + H2O <=> AMP + Diphosphate + L-Asparagine + L-Glutamate (R00578, EC 6.3.5.4). Catalysed by asparagine synthase (glutamine-hydrolysing): Intca_1036.
- ITP <=> IMP. ITP + H2O <=> IMP + Diphosphate (R00720, EC 3.6.1.66). Catalysed by XTP/dITP diphosphohydrolase: Intca_1327.
- ITP <=> IDP. ATP + IDP <=> ADP + ITP (R00722, EC 2.7.4.6). Catalysed by nucleoside-diphosphate kinase: Intca_2209.
- Ethanol <=> Acetaldehyde. Ethanol + NAD+ <=> Acetaldehyde + NADH + H+ (R00754, EC 1.1.1.1). Catalysed by alcohol dehydrogenase, propanol-preferring: Intca_1887, Intca_3052.
- Mannitol <=> D-Fructose. Mannitol + NAD+ <=> D-Fructose + NADH + H+ (R00868, EC 1.1.1.67). Catalysed by mannitol 2-dehydrogenase: Intca_2092.
- Dolichyl phosphate D-mannose <=> GDP-mannose + Dolichyl phosphate. GDP-mannose + Dolichyl phosphate <=> GDP + Dolichyl phosphate D-mannose (R01009, EC 2.4.1.83). Catalysed by dolichol-phosphate mannosyltransferase: Intca_1795.
- D-Ribose <=> D-Ribose 5-phosphate. ATP + D-Ribose <=> ADP + D-Ribose 5-phosphate (R01051, EC 2.7.1.15). Catalysed by ribokinase: Intca_1013.
- Butanal <=> Butanoyl-CoA. Butanal + CoA + NAD+ <=> Butanoyl-CoA + NADH + H+ (R01172, EC 1.2.1.10). Catalysed by acetaldehyde dehydrogenase: Intca_1095.
- O-Acetyl-L-homoserine <=> L-Homocysteine. O-Acetyl-L-homoserine + Hydrogen sulfide <=> L-Homocysteine + Acetate (R01287, EC 2.5.1.49). Catalysed by O-acetylhomoserine (thiol)-lyase: Intca_1270.
- Cob(I)alamin <=> Cobamide coenzyme. ATP + Cob(I)alamin <=> Triphosphate + Cobamide coenzyme (R01492, EC 2.5.1.17). Catalysed by cob(I)alamin adenosyltransferase: Intca_2428; cob(I)alamin adenosyltransferase: Intca_0804.
- Deoxycytidine <=> dCMP. dCMP + H2O <=> Deoxycytidine + Orthophosphate (R01664, EC 3.1.3.5). Catalysed by 5'-nucleotidase: Intca_3240.
- Pyridoxal <=> Pyridoxamine. Pyridoxamine + H2O + Oxygen <=> Pyridoxal + Ammonia + Hydrogen peroxide (R01710, EC 1.4.3.5). Catalysed by pyridoxamine 5'-phosphate oxidase: Intca_0753.
- Pyridoxal <=> Pyridoxine. Pyridoxine + Oxygen <=> Pyridoxal + Hydrogen peroxide (R01711, EC 1.4.3.5). Catalysed by pyridoxamine 5'-phosphate oxidase: Intca_0753.
- (R)-S-Lactoylglutathione <=> (R)-Lactate. (R)-S-Lactoylglutathione + H2O <=> Glutathione + (R)-Lactate (R01736, EC 3.1.2.6). Catalysed by hydroxyacylglutathione hydrolase: Intca_0848, Intca_1080, Intca_1846, Intca_3581.
- O-Acetyl-L-homoserine <=> L-Homoserine. Acetyl-CoA + L-Homoserine <=> CoA + O-Acetyl-L-homoserine (R01776, EC 2.3.1.31). Catalysed by homoserine O-acetyltransferase/O-succinyltransferase: Intca_1503.
- O-Acetyl-L-homoserine <=> L-Homocysteine. O-Acetyl-L-homoserine + Thiosulfate + Thioredoxin + H+ <=> L-Homocysteine + Sulfite + Thioredoxin disulfide + Acetate (R02026). Catalysed by cystathionine gamma-synthase: Intca_0990, Intca_2324; O-acetylhomoserine (thiol)-lyase: Intca_1270.
- Imidazole-4-acetaldehyde <=> Imidazole-4-acetate. Imidazole-4-acetaldehyde + NAD+ + H2O <=> Imidazole-4-acetate + NADH + H+ (R04065, EC 1.2.1.3). Catalysed by aldehyde dehydrogenase (NAD+): Intca_1221, Intca_2146.
- Nicotinamide-beta-riboside <=> Nicotinamide. Nicotinamide-beta-riboside + Orthophosphate <=> Nicotinamide + alpha-D-Ribose 1-phosphate (R02294, EC 2.4.2.1). Catalysed by purine-nucleoside phosphorylase: Intca_1225.
- Nicotinamide-beta-riboside <=> Nicotinamide D-ribonucleotide. Nicotinamide D-ribonucleotide + H2O <=> Nicotinamide-beta-riboside + Orthophosphate (R02323, EC 3.1.3.5). Catalysed by 5'-nucleotidase: Intca_3240.
- Nicotinamide D-ribonucleotide <=> NAD+. NAD+ + H2O <=> AMP + Nicotinamide D-ribonucleotide (R00103, EC 3.6.1.22). Catalysed by NAD+ diphosphatase: Intca_2555.
- Nicotinamide D-ribonucleotide <=> NAD+. ATP + Nicotinamide D-ribonucleotide <=> Diphosphate + NAD+ (R00137, EC 2.7.7.18). Catalysed by nicotinate-nucleotide adenylyltransferase: Intca_1409.
- Nicotinamide D-ribonucleotide <=> Nicotinate D-ribonucleotide. Nicotinamide D-ribonucleotide + H2O <=> Nicotinate D-ribonucleotide + Ammonia (R02322, EC 3.5.1.42). Catalysed by nicotinamide-nucleotide amidase: Intca_2174.
- Deoxycytidine <=> Deoxyuridine. Deoxycytidine + H2O <=> Deoxyuridine + Ammonia (R02485, EC 3.5.4.5). Catalysed by cytidine deaminase: Intca_1215.
- Deoxyuridine <=> dUMP. ATP + Deoxyuridine <=> ADP + dUMP (R02099, EC 2.7.1.21). Catalysed by thymidine kinase: Intca_1942.
- Deoxyuridine <=> dUMP. dUMP + H2O <=> Deoxyuridine + Orthophosphate (R02102, EC 3.1.3.5). Catalysed by 5'-nucleotidase: Intca_3240.
- Deoxyuridine <=> Uracil. Deoxyuridine + Orthophosphate <=> Uracil + 2-Deoxy-D-ribose 1-phosphate (R02484, EC 2.4.2.4, 2.4.2.1). Catalysed by thymidine phosphorylase: Intca_1216; purine-nucleoside phosphorylase: Intca_1225.
- (R)-S-Lactoylglutathione <=> Methylglyoxal. (R)-S-Lactoylglutathione <=> Glutathione + Methylglyoxal (R02530, EC 4.4.1.5). Catalysed by lactoylglutathione lyase: Intca_3191.
- beta-D-Fructose 6-phosphate <=> alpha-D-Glucose 6-phosphate. alpha-D-Glucose 6-phosphate <=> beta-D-Fructose 6-phosphate (R02740, EC 5.3.1.9). Catalysed by glucose-6-phosphate isomerase: Intca_1692; glucose/mannose-6-phosphate isomerase: Intca_2512.
- 2-Deoxy-D-ribose 5-phosphate <=> D-Glyceraldehyde 3-phosphate. 2-Deoxy-D-ribose 5-phosphate <=> D-Glyceraldehyde 3-phosphate + Acetaldehyde (R01066, EC 4.1.2.4). Catalysed by deoxyribose-phosphate aldolase: Intca_1222.
- 2-Deoxy-D-ribose 5-phosphate <=> Deoxyribose. 2-Deoxy-D-ribose 5-phosphate + ADP <=> Deoxyribose + ATP (R02750, EC 2.7.1.15). Catalysed by ribokinase: Intca_1013.
- 3-Oxoacyl-[acyl-carrier protein] <=> (3R)-3-Hydroxyacyl-[acyl-carrier protein]. (3R)-3-Hydroxyacyl-[acyl-carrier protein] + NADP+ <=> 3-Oxoacyl-[acyl-carrier protein] + NADPH + H+ (R02767, EC 1.1.1.100). Catalysed by 3-oxoacyl-[acyl-carrier protein] reductase: Intca_1722, Intca_1889, Intca_2264, Intca_3212.
- UDP-N-acetylmuramoyl-L-alanine <=> UDP-N-acetylmuramoyl-L-alanyl-D-glutamate. ATP + UDP-N-acetylmuramoyl-L-alanine + D-Glutamate <=> ADP + Orthophosphate + UDP-N-acetylmuramoyl-L-alanyl-D-glutamate (R02783, EC 6.3.2.9). Catalysed by UDP-N-acetylmuramoylalanine--D-glutamate ligase: Intca_1517.
- UDP-N-acetylmuramoyl-L-alanyl-gamma-D-glutamyl-L-lysine <=> UDPMurNAc(oyl-L-Ala-D-gamma-Glu-L-Lys-D-Ala-D-Ala). ATP + UDP-N-acetylmuramoyl-L-alanyl-gamma-D-glutamyl-L-lysine + D-Alanyl-D-alanine <=> ADP + Orthophosphate + UDPMurNAc(oyl-L-Ala-D-gamma-Glu-L-Lys-D-Ala-D-Ala) (R04573, EC 6.3.2.10). Catalysed by UDP-N-acetylmuramoyl-tripeptide--D-alanyl-D-alanine ligase: Intca_1515.
- UDPMurNAc(oyl-L-Ala-D-gamma-Glu-L-Lys-D-Ala-D-Ala) <=> MurAc(oyl-L-Ala-D-gamma-Glu-L-Lys-D-Ala-D-Ala)-diphospho-undecaprenol. UDPMurNAc(oyl-L-Ala-D-gamma-Glu-L-Lys-D-Ala-D-Ala) + di-trans,poly-cis-Undecaprenyl phosphate <=> UMP + MurAc(oyl-L-Ala-D-gamma-Glu-L-Lys-D-Ala-D-Ala)-diphospho-undecaprenol (R05629, EC 2.7.8.13). Catalysed by phospho-N-acetylmuramoyl-pentapeptide-transferase: Intca_1516.
- MurAc(oyl-L-Ala-D-gamma-Glu-L-Lys-D-Ala-D-Ala)-diphospho-undecaprenol <=> Undecaprenyl-diphospho-N-acetylmuramoyl-(N-acetylglucosamine)-L-alanyl-gamma-D-glutamyl-L-lysyl-D-alanyl-D-alanine. MurAc(oyl-L-Ala-D-gamma-Glu-L-Lys-D-Ala-D-Ala)-diphospho-undecaprenol + UDP-N-acetyl-alpha-D-glucosamine <=> Undecaprenyl-diphospho-N-acetylmuramoyl-(N-acetylglucosamine)-L-alanyl-gamma-D-glutamyl-L-lysyl-D-alanyl-D-alanine + UDP (R05662, EC 2.4.1.227). Catalysed by UDP-N-acetylglucosamine--N-acetylmuramyl-(pentapeptide) pyrophosphoryl-undecaprenol N-acetylglucosamine transferase: Intca_1519.
- XTP <=> Xanthosine 5'-phosphate. XTP + H2O <=> Xanthosine 5'-phosphate + Diphosphate (R02720, EC 3.6.1.66). Catalysed by XTP/dITP diphosphohydrolase: Intca_1327.
- Pantetheine <=> Pantetheine 4'-phosphate. ATP + Pantetheine <=> ADP + Pantetheine 4'-phosphate (R02971, EC 2.7.1.33). Catalysed by type I pantothenate kinase: Intca_1000.
- 3-Mercaptolactate <=> Mercaptopyruvate. 3-Mercaptolactate + NAD+ <=> Mercaptopyruvate + NADH + H+ (R03104, EC 1.1.1.27). Catalysed by L-lactate dehydrogenase: Intca_3315.
- UDP-N-acetylmuramoyl-L-alanine <=> UDP-N-acetylmuramate. ATP + UDP-N-acetylmuramate + L-Alanine <=> ADP + Orthophosphate + UDP-N-acetylmuramoyl-L-alanine (R03193, EC 6.3.2.8). Catalysed by UDP-N-acetylmuramate--alanine ligase: Intca_1520.
- O-Acetyl-L-homoserine <=> L-Cystathionine. O-Acetyl-L-homoserine + L-Cysteine <=> L-Cystathionine + Acetate (R03217, EC 2.5.1.48). Catalysed by cystathionine gamma-synthase: Intca_0990, Intca_2324.
- 4-Trimethylammoniobutanal <=> 4-Trimethylammoniobutanoate. 4-Trimethylammoniobutanal + NAD+ + H2O <=> 4-Trimethylammoniobutanoate + NADH + H+ (R03283, EC 1.2.1.3). Catalysed by aldehyde dehydrogenase (NAD+): Intca_1221, Intca_2146.
- 2',3'-Cyclic AMP <=> 3'-AMP. 2',3'-Cyclic AMP + H2O <=> 3'-AMP (R03537, EC 3.1.4.16). Catalysed by 2',3'-cyclic-nucleotide 2'-phosphodiesterase / 3'-nucleotidase: Intca_1311.
- 3'-AMP <=> Adenosine. 3'-AMP + H2O <=> Adenosine + Orthophosphate (R01562, EC 3.1.3.6). Catalysed by 2',3'-cyclic-nucleotide 2'-phosphodiesterase / 3'-nucleotidase: Intca_1311.
- 2',3'-Cyclic UMP <=> 3'-UMP. 2',3'-Cyclic UMP + H2O <=> 3'-UMP (R03538, EC 3.1.4.16). Catalysed by 2',3'-cyclic-nucleotide 2'-phosphodiesterase / 3'-nucleotidase: Intca_1311.
- 3'-UMP <=> Uridine. 3'-UMP + H2O <=> Uridine + Orthophosphate (R01877, EC 3.1.3.6). Catalysed by 2',3'-cyclic-nucleotide 2'-phosphodiesterase / 3'-nucleotidase: Intca_1311.
- Carbamate <=> Carbamoyl phosphate. ATP + Carbamate <=> ADP + Carbamoyl phosphate (R01395, EC 2.7.2.2, 6.3.5.5). Catalysed by carbamate kinase: Intca_1069; carbamoyl-phosphate synthase large subunit: Intca_1604; carbamoyl-phosphate synthase small subunit: Intca_1603.
- D-Allose 6-phosphate <=> D-Allulose 6-phosphate (R09030, EC 5.3.1.6). Catalysed by ribose 5-phosphate isomerase B: Intca_1363.
- L-Selenocysteine <=> L-Alanine + Hydrogen selenide. L-Selenocysteine + Reduced acceptor <=> Hydrogen selenide + L-Alanine + Acceptor (R03599, EC 4.4.1.16). Catalysed by cysteine desulfurase / selenocysteine lyase: Intca_1707.
- Phylloquinone <=> Phylloquinol. Phylloquinone + NADH + H+ <=> Phylloquinol + NAD+ (R03816, EC 1.6.5.2). Catalysed by NAD(P)H dehydrogenase (quinone): Intca_0971.
- Glutaminyl-tRNA <=> L-Glutamyl-tRNA(Gln). Glutaminyl-tRNA + L-Glutamate + Orthophosphate + ADP <=> L-Glutamyl-tRNA(Gln) + L-Glutamine + ATP + H2O (R03905, EC 6.3.5.7). Catalysed by aspartyl-tRNA(Asn)/glutamyl-tRNA(Gln) amidotransferase subunit A: Intca_1473, Intca_2375; aspartyl-tRNA(Asn)/glutamyl-tRNA(Gln) amidotransferase subunit B: Intca_2374; aspartyl-tRNA(Asn)/glutamyl-tRNA(Gln) amidotransferase subunit C: Intca_2376.
- 2',3'-Cyclic CMP <=> 3'-CMP. 2',3'-Cyclic CMP + H2O <=> 3'-CMP (R03929, EC 3.1.4.16). Catalysed by 2',3'-cyclic-nucleotide 2'-phosphodiesterase / 3'-nucleotidase: Intca_1311.
- 3'-CMP <=> Cytidine. 3'-CMP + H2O <=> Cytidine + Orthophosphate (R02370, EC 3.1.3.6). Catalysed by 2',3'-cyclic-nucleotide 2'-phosphodiesterase / 3'-nucleotidase: Intca_1311.
- 3-Hydroxyisovaleryl-CoA <=> 3-Methylcrotonyl-CoA. 3-Hydroxyisovaleryl-CoA <=> 3-Methylcrotonyl-CoA + H2O (R04137, EC 4.2.1.17). Catalysed by enoyl-CoA hydratase: Intca_0259, Intca_2395.
- alpha-D-Galactosyl-(1->4)-beta-D-galactosyl-(1->4)-beta-D-glucosyl-(1<->1)-ceramide <=> Lactosylceramide. alpha-D-Galactosyl-(1->4)-beta-D-galactosyl-(1->4)-beta-D-glucosyl-(1<->1)-ceramide + H2O <=> D-Galactose + Lactosylceramide (R03618, EC 3.2.1.22). Catalysed by alpha-galactosidase: Intca_3457.
- (2S,3S)-3-Hydroxy-2-methylbutanoyl-CoA <=> 2-Methylbut-2-enoyl-CoA. (2S,3S)-3-Hydroxy-2-methylbutanoyl-CoA <=> 2-Methylbut-2-enoyl-CoA + H2O (R04204, EC 4.2.1.17). Catalysed by enoyl-CoA hydratase: Intca_0259, Intca_2395.
- 2-Methylbut-2-enoyl-CoA <=> (S)-2-Methylbutanoyl-CoA. (S)-2-Methylbutanoyl-CoA + Acceptor <=> 2-Methylbut-2-enoyl-CoA + Reduced acceptor (R03172, EC 1.3.8.5, 1.3.8.7). Catalysed by acyl-CoA dehydrogenase: Intca_0258, Intca_2385, Intca_3142, Intca_3200, Intca_3209; short-chain 2-methylacyl-CoA dehydrogenase: Intca_1234.
- GM3 <=> Lactosylceramide. Lactosylceramide + N-Acetylneuraminate <=> GM3 + H2O (R03491, EC 3.2.1.18). Catalysed by sialidase-1: Intca_0420.
- Phenylpropanoate <=> cis-3-(Carboxy-ethyl)-3,5-cyclo-hexadiene-1,2-diol. Phenylpropanoate + Oxygen + NADH + H+ <=> cis-3-(Carboxy-ethyl)-3,5-cyclo-hexadiene-1,2-diol + NAD+ (R06782, EC 1.14.12.19). Catalysed by 3-phenylpropionate/trans-cinnamate dioxygenase ferredoxin reductase component: Intca_0840, Intca_1108, Intca_2813.
- 5-Hydroxyindoleacetaldehyde <=> 5-Hydroxyindoleacetate. 5-Hydroxyindoleacetaldehyde + NAD+ + H2O <=> 5-Hydroxyindoleacetate + H+ + NADH (R04903, EC 1.2.1.3). Catalysed by aldehyde dehydrogenase (NAD+): Intca_1221, Intca_2146.
- L-Selenocysteine <=> L-Selenocystathionine. O-Phosphorylhomoserine + L-Selenocysteine <=> L-Selenocystathionine + Orthophosphate (R04944, EC 2.5.1.48). Catalysed by cystathionine gamma-synthase: Intca_0990, Intca_2324.
- L-Selenocystathionine <=> Selenohomocysteine. L-Selenocystathionine + H2O <=> Selenohomocysteine + Ammonia + Pyruvate (R04941, EC 4.4.1.13). Catalysed by cysteine-S-conjugate beta-lyase: Intca_1499.
- Selenohomocysteine <=> L-Selenomethionine. Selenohomocysteine + 5-Methyltetrahydropteroyltri-L-glutamate <=> L-Selenomethionine + Tetrahydropteroyltri-L-glutamate (R09365, EC 2.1.1.13). Catalysed by 5-methyltetrahydrofolate--homocysteine methyltransferase: Intca_1755.
- L-Selenomethionine <=> Methaneselenol. L-Selenomethionine + H2O <=> Methaneselenol + Ammonia + 2-Oxobutanoate (R04770, EC 4.4.1.11). Catalysed by methionine-gamma-lyase: Intca_3307.
- L-Selenomethionine <=> Selenomethionyl-tRNA(Met). ATP + L-Selenomethionine + tRNA(Met) <=> AMP + Diphosphate + Selenomethionyl-tRNA(Met) (R04773, EC 6.1.1.10). Catalysed by methionyl-tRNA synthetase: Intca_0907.
- L-Selenocysteine <=> L-Selenocystathionine. O-Succinyl-L-homoserine + L-Selenocysteine <=> L-Selenocystathionine + Succinate (R04946, EC 2.5.1.48). Catalysed by cystathionine gamma-synthase: Intca_0990, Intca_2324.
- 2',3'-Cyclic GMP <=> Guanosine 3'-phosphate. 2',3'-Cyclic GMP + H2O <=> Guanosine 3'-phosphate (R05135, EC 3.1.4.16). Catalysed by 2',3'-cyclic-nucleotide 2'-phosphodiesterase / 3'-nucleotidase: Intca_1311.
- Guanosine 3'-phosphate <=> Guanosine. Guanosine 3'-phosphate + H2O <=> Guanosine + Orthophosphate (R02148, EC 3.1.3.6). Catalysed by 2',3'-cyclic-nucleotide 2'-phosphodiesterase / 3'-nucleotidase: Intca_1311.
- trans-3-Chloroacrylic acid <=> trans-3-Chloroallyl aldehyde. trans-3-Chloroallyl aldehyde + H2O <=> trans-3-Chloroacrylic acid + 2 H+ (R05237, EC 1.2.1.3). Catalysed by aldehyde dehydrogenase (NAD+): Intca_1221, Intca_2146.
- trans-3-Chloroallyl aldehyde <=> trans-3-Chloro-2-propene-1-ol. trans-3-Chloro-2-propene-1-ol + NAD+ <=> trans-3-Chloroallyl aldehyde + NADH + H+ (R05233, EC 1.1.1.1). Catalysed by alcohol dehydrogenase, propanol-preferring: Intca_1887, Intca_3052.
- cis-3-Chloroacrylic acid <=> cis-3-Chloroallyl aldehyde. cis-3-Chloroallyl aldehyde + H2O <=> cis-3-Chloroacrylic acid + 2 H+ (R05238, EC 1.2.1.3). Catalysed by aldehyde dehydrogenase (NAD+): Intca_1221, Intca_2146.
- cis-3-Chloroallyl aldehyde <=> cis-3-Chloro-2-propene-1-ol. cis-3-Chloro-2-propene-1-ol + NAD+ <=> cis-3-Chloroallyl aldehyde + NADH + H+ (R05234, EC 1.1.1.1). Catalysed by alcohol dehydrogenase, propanol-preferring: Intca_1887, Intca_3052.
- Chloroacetic acid <=> Chloroacetaldehyde. Chloroacetaldehyde + NAD+ + H2O <=> Chloroacetic acid + NADH + H+ (R05286, EC 1.2.1.3). Catalysed by aldehyde dehydrogenase (NAD+): Intca_1221, Intca_2146.
- Chloroacetic acid <=> Glycolate. Chloroacetic acid + H2O <=> Glycolate + Hydrochloric acid (R05287, EC 3.8.1.2). Catalysed by 2-haloacid dehalogenase: Intca_3029, Intca_3030.
- cis-2-Chloro-4-carboxymethylenebut-2-en-1,4-olide <=> 2-Chloromaleylacetate. cis-2-Chloro-4-carboxymethylenebut-2-en-1,4-olide + H2O <=> 2-Chloromaleylacetate (R05511, EC 3.1.1.45). Catalysed by carboxymethylenebutenolidase: Intca_3481.
- 4-Chlorocatechol <=> 5-Chloro-2-hydroxymuconic semialdehyde. 4-Chlorocatechol + Oxygen <=> 5-Chloro-2-hydroxymuconic semialdehyde (R05406, EC 1.13.11.2). Catalysed by catechol 2,3-dioxygenase: Intca_1103.
- Biuret <=> Urea-1-carboxylate. Biuret + H2O <=> Urea-1-carboxylate + Ammonia (R05563, EC 3.5.1.84). Catalysed by biuret amidohydrolase: Intca_3161.
- Cobalt-precorrin 3 <=> Cobalt-precorrin 4. Cobalt-precorrin 3 + S-Adenosyl-L-methionine <=> Cobalt-precorrin 4 + S-Adenosyl-L-homocysteine (R05809, EC 2.1.1.131). Catalysed by precorrin-2 C20-methyltransferase / precorrin-3B C17-methyltransferase: precorrin-3.
- L-Allothreonine <=> Glycine. L-Allothreonine <=> Glycine + Acetaldehyde (R06171, EC 4.1.2.48). Catalysed by threonine aldolase: Intca_1965.
- (R)-Lipoate <=> Lipoyl-AMP. ATP + (R)-Lipoate <=> Diphosphate + Lipoyl-AMP (R07770, EC 6.3.1.20). Catalysed by lipoate---protein ligase: Intca_1670.
- 4-Fluoromuconolactone <=> 2-Maleylacetate. 4-Fluoromuconolactone + H2O <=> 2-Maleylacetate + Hydrofluoric acid (R08121, EC 3.1.1.45). Catalysed by carboxymethylenebutenolidase: Intca_3481.
- Linamarin <=> Acetone cyanohydrin. Linamarin + H2O <=> Acetone cyanohydrin + beta-D-Glucose (R10040, EC 3.2.1.21). Catalysed by beta-glucosidase: Intca_2468; beta-glucosidase: Intca_3612.
- Propan-2-ol <=> Acetone. Propan-2-ol + NAD+ <=> Acetone + NADH + H+ (R10703, EC 1.1.1.-). Catalysed by NAD+-dependent secondary alcohol dehydrogenase Adh1: Intca_0337.
- (S)-2-Aminobutanoate <=> 2-Oxobutanoate. (S)-2-Aminobutanoate + 2-Oxoglutarate <=> 2-Oxobutanoate + L-Glutamate (R10991, EC 2.6.1.42). Catalysed by branched-chain amino acid aminotransferase: Intca_1895, Intca_2355.
- gamma-L-Glutamyl-L-2-aminobutyrate <=> Ophthalmate. ATP + gamma-L-Glutamyl-L-2-aminobutyrate + Glycine <=> ADP + Orthophosphate + Ophthalmate (R10994, EC 6.3.2.3). Catalysed by glutathione synthase: Intca_3215.
- (R)-Lipoate <=> Enzyme N6-(lipoyl)lysine. ATP + (R)-Lipoate + [Lipoyl-carrier protein]-L-lysine <=> Protein N6-(lipoyl)lysine + AMP + Diphosphate (R11143, EC 6.3.1.20). Catalysed by lipoate---protein ligase: Intca_1670.
- (R)-Lipoate <=> Lipoylprotein. ATP + (R)-Lipoate + Glycine cleavage system H <=> Lipoylprotein + AMP + Diphosphate (R12433, EC 6.3.1.20). Catalysed by lipoate---protein ligase: Intca_1670.
- Dihydrolipoate <=> Dihydrolipoyl-AMP. ATP + Dihydrolipoate <=> Dihydrolipoyl-AMP + Diphosphate (R12434). Catalysed by lipoate---protein ligase: Intca_1670.
- Daidzin <=> Daidzein. Daidzin + H2O <=> Daidzein + beta-D-Glucose (R13051, EC 3.2.1.21). Catalysed by beta-glucosidase: Intca_2468; beta-glucosidase: Intca_3612.
- Acyl-[acyl-carrier protein] + Malonyl-[acyl-carrier protein] <=> 3-Oxoacyl-[acyl-carrier protein] + CO2 + Acyl-carrier protein (R02768, EC 2.3.1.179). Catalysed by 3-oxoacyl-[acyl-carrier-protein] synthase II: Intca_2065.

Other genes on the map
- Intca_2437: ATP synthase F0 subcomplex B subunit [K02109]
- Intca_2435: ATP synthase F1 subcomplex alpha subunit [K02111; EC 7.1.2.2, 7.2.2.1]
- Intca_2433: ATP synthase F1 subcomplex beta subunit [K02112; EC 7.1.2.2, 7.2.2.1]
- Intca_2430: ATP synthase F1 subcomplex epsilon subunit [K02114]
- Intca_1988: cytochrome c oxidase, subunit I [K02274; EC 7.1.1.9]
- Intca_1989: cytochrome c oxidase, subunit II [K02275; EC 7.1.1.9]
- Intca_1982: Cytochrome-c oxidase [K02276; EC 7.1.1.9]
- Intca_2432: FAD-dependent pyridine nucleotide-disulfide oxidoreductase [K03885; EC 1.6.5.9]
- Intca_1983: menaquinol-cytochrome c reductase cytochrome c1 subunit precursor [K03889; EC 7.1.1.8]
- Intca_1984: menaquinol-cytochrome c reductase iron-sulfur subunit precursor [K03890; EC 7.1.1.8]
- Intca_1985: menaquinol-cytochrome c reductase cytochrome b subunit precursor [K03891; EC 7.1.1.8]
- Intca_0064: cell elongation-specific peptidoglycan D,D-transpeptidase [K05364]
- Intca_2205: Peptidoglycan glycosyltransferase [K05515; EC 3.4.16.4]
- Intca_1200: peptidase S11 D-alanyl-D-alanine carboxypeptidase 1 [K07258; EC 3.4.16.4]
- Intca_0594: peptidase S13 D-Ala-D-Ala carboxypeptidase C [K07259; EC 3.4.16.4, 3.4.21.-]
- Intca_1489: DoxX family protein [K16937; EC 1.8.5.2]
- Intca_2889: N-acylglucosamine 2-epimerase [K18479; EC 5.3.1.31]
- Intca_3066: fatty acid desaturase [K22769; EC 1.14.19.-]
- Intca_1987: hypothetical protein [K27109; EC 7.1.1.9]

Modules complete in this genome
- Valine/isoleucine biosynthesis, pyruvate => valine / 2-oxobutanoate => isoleucine (M00019)
- Serine biosynthesis, glycerate-3P => serine (M00020)
- Cysteine biosynthesis, serine => cysteine (M00021)
- C10-C20 isoprenoid biosynthesis, bacteria (M00364)
- C10-C20 isoprenoid biosynthesis, archaea (M00365)
- Histidine biosynthesis, PRPP => histidine (M00026)
- Ornithine biosynthesis, glutamate => ornithine (M00028)
- De novo purine biosynthesis, PRPP + glutamine => IMP (M00048)
- Adenine ribonucleotide biosynthesis, IMP => ADP,ATP (M00049)
- Guanine ribonucleotide biosynthesis, IMP => GDP,GTP (M00050)
- Pyrimidine ribonucleotide biosynthesis, UMP => UDP/UTP,CDP/CTP (M00052)
- beta-Oxidation, acyl-CoA synthesis (M00086)
- C1-unit interconversion, prokaryotes (M00140)
- NADH:quinone oxidoreductase, prokaryotes (M00144)
- Citrate cycle, first carbon oxidation, oxaloacetate => 2-oxoglutarate (M00010)
- Citrate cycle, second carbon oxidation, 2-oxoglutarate => oxaloacetate (M00011)
- Glycolysis, core module involving three-carbon compounds (M00002)
- Gluconeogenesis, oxaloacetate => fructose-6P (M00003)
- Pentose phosphate pathway (Pentose phosphate cycle) (M00004)
- PRPP biosynthesis, ribose-5P => PRPP (M00005)
- Pentose phosphate pathway, oxidative phase, glucose-6P => ribulose-5P (M00006)
- Glycolysis (Embden-Meyerhof pathway), glucose => pyruvate (M00001)
- NAD biosynthesis, aspartate => quinolinate => NAD (M00115)
- Pantothenate biosynthesis, valine/L-aspartate => pantothenate (M00119)
- Pentose phosphate pathway, non-oxidative phase, fructose-6P => ribose-5P (M00007)
- Citrate cycle (TCA cycle, Krebs cycle) (M00009)
- Proline biosynthesis, glutamate => proline (M00015)
- Lysine biosynthesis, succinyl-DAP pathway, aspartate => lysine (M00016)
- Methionine biosynthesis, aspartate => homoserine => methionine (M00017)
- Threonine biosynthesis, aspartate => homoserine => threonine (M00018)
- Coenzyme A biosynthesis, pantothenate => CoA (M00120)
- Cobalamin biosynthesis, cobyrinate a,c-diamide => cobalamin (M00122)
- C5 isoprenoid biosynthesis, non-mevalonate pathway (M00096)
- Cytochrome bc1 complex respiratory unit (M00151)
- Cytochrome c oxidase, prokaryotes (M00155)
- UDP-Glc biosynthesis, Glc => UDP-Glc (M00549)
- Glycine cleavage system (M00621)
- Galactose degradation, Leloir pathway, galactose => alpha-D-glucose-1P (M00632)
- UDP-Gal biosynthesis, Gal => UDP-Gal (M00554)
- Dissimilatory nitrate reduction, nitrate => ammonia (M00530)
- Isoleucine biosynthesis, threonine => 2-oxobutanoate => isoleucine (M00570)
- Catechol meta-cleavage, catechol => acetyl-CoA / 4-methylcatechol => propanoyl-CoA (M00569)
- F-type ATPase, prokaryotes and chloroplasts (M00157)
- Phosphate acetyltransferase-acetate kinase pathway, acetyl-CoA => acetate (M00579)
- Leucine biosynthesis, 2-oxoisovalerate => 2-oxoisocaproate (M00432)
- Pyruvate oxidation, pyruvate => acetyl-CoA (M00307)
- Phosphatidylethanolamine (PE) biosynthesis, PA => PS => PE (M00093)
- Arginine biosynthesis, ornithine => arginine (M00844)
- Siroheme biosynthesis, glutamyl-tRNA => siroheme (M00846)
- dTDP-L-Rha biosynthesis, Glc-1P => dTDP-L-Rha (M00793)
- Glycogen biosynthesis, glucose-1P => glycogen/starch (M00854)
- Lipoic acid biosynthesis, plants and bacteria, octanoyl-ACP => dihydrolipoyl-E2/H (M00881)
- Proline degradation, proline => glutamate (M00970)
- Proline metabolism (M00972)
- Guanine ribonucleotide degradation, GMP => Urate (M00959)
- Heme biosynthesis, bacteria, glutamyl-tRNA => coproporphyrin III => heme (M00926)
- UDP-GlcNAc biosynthesis, prokaryotes, Fru-6P => UDP-GlcNAc (M00909)
- Adenine ribonucleotide degradation, AMP => Urate (M00958)
- Pyridoxal phosphate biosynthesis, R5P + glyceraldehyde-3P + glutamine => pyridoxal-P (M00916)
- UDP-MurNAc biosynthesis, Fru-6P => UDP-MurNAc (M00995)
- UDP-ManNAcA biosynthesis, UDP-GlcNAc => UDP-ManNAcA (M01014)
- GDP-Man biosynthesis, Fru-6P => GDP-Man (M01000)
